MEint1363 (celawson87/reverseEcology): One carbon pool by folate
Organism: an organism or community that the file does not name
4 reactions and 3 genes.
The model file names no subsystems; reactions are grouped by the subsystem or pathway that their identifiers have in BiGG, VMH, KEGG or MetaCyc, so a group may be only a fragment of its pathway.

1. Formate:tetrahydrofolate ligase (ADP-forming), EC 6.3.4.3
   ATP + Formate + Tetrahydrofolate <=> ADP + Phosphate + 10-Formyltetrahydrofolate  (cytosol)
   Genes: MEint1363_CDS_1669

2. 5,10-Methenyltetrahydrofolate 5-hydrolase(decyclizing), EC 3.5.4.9
   H2O + 5-10-Methenyltetrahydrofolate <=> H+ + 10-Formyltetrahydrofolate  (cytosol)
   Genes: (MEint1363_CDS_1024 and MEint1363_CDS_1024) or MEint1363_CDS_1669

3. 5,10-methylenetetrahydrofolate:NADP+ oxidoreductase, EC 1.5.1.5
   NADP + 5-10-Methylenetetrahydrofolate <=> NADPH + 5-10-Methenyltetrahydrofolate  (cytosol)
   Genes: MEint1363_CDS_1024 and MEint1363_CDS_1024

4. 5-Formyltetrahydrofolate cyclo-ligase (ADP-forming), EC 6.3.3.2
   ATP + 5-Formyltetrahydrofolate => ADP + Phosphate + 5-10-Methenyltetrahydrofolate  (cytosol)
   Genes: MEint1363_CDS_1531

Genes: MEint1363_CDS_1669, MEint1363_CDS_1024, MEint1363_CDS_1531